Histidine metabolism in Candidatus Portiera aleyrodidarum TV
Subsystem of Path2Models BMID000000142825, a genome-scale metabolic model of Candidatus Portiera aleyrodidarum TV. It holds 6 reactions and 8 genes.
The model assigns no subsystems; reactions are grouped by the KEGG pathway of their KEGG reaction, so a group may be only a fragment of its pathway. Arrows are two-way because the pipeline did not curate directions.

1. 1-(5-phospho-D-ribosyl)-ATP:diphosphate phospho-alpha-D-ribosyl-transferase, EC 2.4.2.17
   ATP + 5-phosphoribosyl diphosphate ⇌ diphosphate(3-) + 1-(5-phospho-D-ribosyl)-ATP  (intracellular)
   Genes: PalTV_183 or PalTV_225
   KEGG R01071

2. 5-Amino-2-oxopentanoate:2-oxoglutarate aminotransferase, EC 2.6.1.9
   3-(imidazol-4-yl)-2-oxopropyl phosphate(2-) + L-glutamate ⇌ L-histidinol phosphate(1-) + 2-oxoglutarate  (intracellular)
   Genes: PalTV_298
   KEGG R03243

3. D-erythro-1-(Imidazol-4-yl)glycerol 3-phosphate hydro-lyase, EC 4.2.1.19
   3-(imidazol-4-yl)-2-oxopropyl phosphate(2-) + H2O ⇌ D-erythro-1-(imidazol-4-yl)glycerol 3-phosphate(2-)  (intracellular)
   Genes: PalTV_302
   KEGG R03457

4. R04558, EC 2.4.2.-, 4.1.3.-
   H(+) + D-erythro-1-(imidazol-4-yl)glycerol 3-phosphate(2-) + 5-amino-1-(5-phospho-D-ribosyl)imidazole-4-carboxamide(2-) + L-glutamate ⇌ 5-[(5-phospho-1-deoxy-D-ribulos-1-ylimino)methylamino]-1-(5-phospho-D-ribosyl)imidazole-4-carboxamide + L-glutamine zwitterion  (intracellular)
   Genes: PalTV_299 or PalTV_301
   KEGG R04558

5. N-(5'-Phospho-D-ribosylformimino)-5-amino-1- (5''-phospho-D-ribosyl)-4-imidazolecarboxamide ketol-isomerase, EC 5.3.1.16
   1-(5-phospho-D-ribosyl)-5-[(5-phospho-D-ribosylamino)methylideneamino]imidazole-4-carboxamide(4-) ⇌ 5-[(5-phospho-1-deoxy-D-ribulos-1-ylimino)methylamino]-1-(5-phospho-D-ribosyl)imidazole-4-carboxamide  (intracellular)
   Genes: PalTV_300
   KEGG R04640

6. 1-(5-phospho-D-ribosyl)-AMP 1,6-hydrolase, EC 3.5.4.19
   1-(5-phospho-D-ribosyl)-5-[(5-phospho-D-ribosylamino)methylideneamino]imidazole-4-carboxamide(4-) ⇌ 1-(5-phosphoribosyl)-5'-AMP + H2O  (intracellular)
   Genes: PalTV_055
   KEGG R04037

Genes: PalTV_183, PalTV_225, PalTV_298, PalTV_302, PalTV_300, PalTV_055, PalTV_299, PalTV_301